NT5038 (franciscozorrilla/melanie_screen_GEMs): Exchange and demand reactions
Organism: an organism or community that the file does not name
209 reactions.

Boundary reactions, extracellular space, both ways: (R)-Propane-1,2-diol; (S)-Propane-1,2-diol; D-Glucose; H2O; 1,4-alpha-D-glucan; Meso-2,6-Diaminoheptanedioate; H+; Bicarbonate; 2 Hydroxymethyl phenol; 2-Phosphoglycolate; 3,4-Dihydroxybenzoate; L-Leucine; 3'-AMP; 3'-cmp; 3'-GMP; 3 Hydroxyphenylacetic acid; 3-Hydroxypropanoate; L-alanine-D-glutamate-meso-2,6-diaminoheptanedioate; 3'-UMP; 4-Hydroxybenzaldehyde; 4-Hydroxy-benzyl alcohol; L-Alanine; 4-Hydroxy-L-threonine; Chloride; 5-Methylthio-D-ribose; Dextrin; L-Arabinose; L Arabinitol; Acetoacetate; Acetaldehyde; N-Acetyl-D-glucosamine; Choline; N-Acetyl-D-mannosamine; Phosphate; Riboflavin; R Acetoin; Ammonium; Adenine; Agmatine; L-Malate; D-Alanyl-D-alanine; D-Alanine; L-Glutamine; Glycine; L-Serine; L-Threonine; L-Arginine; Allantoin; Cys-Gly; Maltose; Maltotriose; Starch n=1200 repeat units (300 repeat units amylose, 900 repeat units amylopectin, corresponds to potatoe starch); N-Acetyl-D-glucosamine(anhydrous)N-Acetylmuramic acid; D Arabinose; Fe3+; Arbutin; L-Lysine; Ornithine; L-Aspartate; Arsenite; Arsenate; Potassium; L-Proline; Cellobiose; Methanol; Alpha Methyl D glucoside; Beta Methylglucoside; R R 2 3 Butanediol; Butanesulfonate; Butyrate (n-C4:0); Benzaldehyde; Benzoate; Calcium; Catechol; Cellulose (n=4 repeating units); Choline sulfate; Citrate; L-Citrulline; Magnesium; Mn2+; Co2+; Zinc; Succinate; Formate; Oxalate; CO2; Coenzyme A; Core oligosaccharide lipid A; Cytosine; Cu2+; Hydrogen cyanide; O2; L-Glutamate; Diacetyl; Dimethyl sulfide; Dimethyl sulfoxide; Deoxyribose; D-Serine; Hexadecanoate (n-C16:0); Ethanolamine; Ethanesulfonate; Fe2+; Enterochelin; Fe-enterobactin; Folate; D-Fructose; Sn-Glycero-3-phosphocholine; Sn-Glycero-3-phosphoethanolamine; Glycerophosphoserine; Alpha-D-Galactose 1-phosphate; D-Galactose; Beta D-Galactose; Galactitol; D-Glucosamine; Reduced glutathione; D-Glutamate; Glycerol 3-phosphate; Glycine betaine; Glycolate; Glycerol; 4-Amino-4-deoxy-L-arabinose modified core oligosaccharide lipid A (G. metallireducens, variant 2); Oxidized glutathione; Hydrogen peroxide; Guanine; Hydrogen sulfide; Protoheme; L-Histidine; 4-Hydroxyphenylacetate; Hydroquinone; Hypoxanthine; Indole 3 acetaldehyde; L-Isoleucine; Myo-Inositol; Lactose; Lipoate; Maltohexaose; Maltopentaose; Maltotetraose; D-Mannose 1-phosphate; D-Mannose; Two linked disacharide pentapeptide murein units (uncrosslinked, middle of chain); Two disacharide linked murein units, pentapeptide corsslinked tripeptide (A2pm->A2pm) (middle of chain); Two disacharide linked murein units, tetrapeptide corsslinked tetrapeptide (A2pm->D-ala) (middle of chain); Three disacharide linked murein units (tetrapeptide crosslinked tetrapeptide (A2pm->D-ala) & tetrapeptide corsslinked tetrapeptide (A2pm->D-ala)) (middle of chain); Two linked disacharide tetrapeptide murein units (uncrosslinked, middle of chain); Two linked disacharide tetrapeptide and tripeptide murein units (uncrosslinked, middle of chain); Two linked disacharide pentapeptide and tripeptide murein units (uncrosslinked, middle of chain); Melibiose; L-Methionine; L Methionine S oxide.
Boundary reactions, extracellular space, both ways: L methionine R oxide; S-Methyl-L-methionine; D-Mannitol; Molybdate; Undecaprenyl-diphospho-N-acetylmuramoyl-(N-acetylglucosamine)-L-ala-D-glu-meso-2,6-diaminopimeloyl-D-ala-D-ala; Undecaprenyl diphosphate; Nitrous oxide; Nicotinate; NMN; Nicotinamide; Nitrite; Nitrate; Nitric oxide; Undecaprenyl diphosphate galactose-rhamnose-mannose-abequose-acetyl; Phenylacetic acid; Phthiocerol dimycocerosate A (Mtb); Phosphoenolpyruvate; (R)-Pantothenate; Putrescine; Pullulan (n=1200 repeat units, alpha-1,4 and alph-1,6 bounds); Pyridoxine; Pyruvate; Sulfate; Urate; L-Valine; Alpha-D-Ribose 5-phosphate; Raffinose; Ribitol; Spermidine; Thiocyanate; Urea; D-Ribose; L-Rhamnose; Salmochelin-S4-Fe-III; Salmochelin-S4; Salicin; Sulfite; Sulfur; Sucrose; Trans 4 Hydroxycinnamate; Tetrathionate; Thiamin; Thymine; L-Threonine O-3-phosphate; Toluene; Trehalose; Thiosulfate; Trithionate; Undecaprenyl phosphate; Uracil; Xanthine; Xanthosine; D-Xylose.
Boundary reactions, cytosol, leaves the system: 2-Octaprenyl-6-hydroxyphenol; 5'-deoxyribose; Heme O; Lipoate (protein bound); Molybdate; (2R,4S)-2-methyl-2,3,3,4-tetrahydroxytetrahydrofuran.